Nitrogen metabolism in Blattabacterium sp. (Blaberus giganteus)
Subsystem of Path2Models BMID000000142670, a genome-scale metabolic model of Blattabacterium sp. (Blaberus giganteus). It holds 4 reactions and 2 genes.
The model assigns no subsystems; reactions are grouped by the KEGG pathway of their KEGG reaction, so a group may be only a fragment of its pathway. Arrows are two-way because the pipeline did not curate directions.

1. L-glutamate:NAD+ oxidoreductase (deaminating) (MNXR32818_i), EC 1.4.1.2, 1.4.1.3, 1.4.1.4
   H2O + NAD(+) + L-glutamate <-> H(+) + NADH(2-) + NH4(+) + 2-oxoglutarate  (intracellular)
   Genes: BGIGA_505 or BGIGA_279

2. L-Glutamate:NADP+ oxidoreductase (deaminating) (MNXR33333_i), EC 1.4.1.13, 1.4.1.2, 1.4.1.3, 1.4.1.4
   H2O + NADP(+) + L-glutamate <-> H(+) + NH4(+) + 2-oxoglutarate + NADPH  (intracellular)
   Genes: BGIGA_505 or BGIGA_279

3. L-glutamate:NAD+ oxidoreductase (transaminating) (MNXR31608_i), EC 1.4.1.14
   H(+) + NADH(2-) + 2-oxoglutarate + L-glutamine zwitterion <-> NAD(+) + 2 L-glutamate  (intracellular)
   Genes: BGIGA_279 or BGIGA_505

4. L-Glutamate:NADP+ oxidoreductase (transaminating) (MNXR31609_i), EC 1.4.1.13
   H(+) + 2-oxoglutarate + L-glutamine zwitterion + NADPH <-> NADP(+) + 2 L-glutamate  (intracellular)
   Genes: BGIGA_279 or BGIGA_505

Genes: BGIGA_505, BGIGA_279